candida_albicans (mohammadmirhakkak/Candida-albicans-microbiome-interaction): phytyl diphosphate biosynthesis
Organism: Candida albicans
3 reactions and 1 gene.
The model file names no subsystems; reactions are grouped by the subsystem or pathway that their identifiers have in BiGG, VMH, KEGG or MetaCyc, so a group may be only a fragment of its pathway.

- NADPH + geranylgeranyl diphosphate ⇌ NADP(+) + Dihydrogeranylgeranyl diphosphate in the cytosol. dihydrogeranylgeranyl-diphosphate:NADP+ oxidoreductase, encoded by DUS4 [CAALFM_C500290WA].
- NADPH + Dihydrogeranylgeranyl diphosphate ⇌ NADP(+) + Tetrahydrogeranylgeranyl diphosphate in the cytosol. tetrahydrogeranylgeranyl-diphosphate:NADP+ oxidoreductase, encoded by DUS4 [CAALFM_C500290WA].
- NADPH + Tetrahydrogeranylgeranyl diphosphate ⇌ NADP(+) + phytyl diphosphate in the cytosol. phytyl-diphosphate:NADP+ oxidoreductase, encoded by DUS4 [CAALFM_C500290WA].